Glutathione metabolism in Pseudomonas stutzeri (strain ATCC 17588 / DSM 5190 / CCUG 11256 / JCM 5965 / LMG 11199 / NCIMB 11358 / Stanier 221)
Subsystem of Path2Models BMID000000140218, a genome-scale metabolic model of Pseudomonas stutzeri (strain ATCC 17588 / DSM 5190 / CCUG 11256 / JCM 5965 / LMG 11199 / NCIMB 11358 / Stanier 221). It holds 16 reactions and 23 genes.
The model assigns no subsystems; reactions are grouped by the KEGG pathway of their KEGG reaction, so a group may be only a fragment of its pathway. Arrows are two-way because the pipeline did not curate directions.

- H(+) + 6-O-phosphono-D-glucono-1,5-lactone + NADPH <=> NADP(+) + beta-D-glucose 6-phosphate(2-) in the intracellular. D-glucose-6-phosphate:NADP+ 1-oxidoreductase (EC 1.1.1.49), encoded by PSTAB_0247 or PSTAB_2209 or PSTAB_3469.
- CO(2) + 2-oxoglutarate + NADPH <=> NADP(+) + isocitrate(3-) in the intracellular. Isocitrate:NADP+ oxidoreductase (decarboxylating) (EC 1.1.1.42), encoded by PSTAB_2185 or PSTAB_2187.
- H(+) + glutathione disulfide(2-) + NADPH <=> NADP(+) + 2 glutathione in the intracellular. glutathione:NADP+ oxidoreductase (EC 1.6.4.2, 1.8.1.7), encoded by PSTAB_2003.
- hydrogen peroxide + 2 glutathione <=> glutathione disulfide(2-) + 2 H2O in the intracellular. glutathione:hydrogen-peroxide oxidoreductase (EC 1.11.1.9), encoded by PSTAB_1033 or PSTAB_1301 or PSTAB_2515.
- H(+) + glutathione + ADP + phosphate <=> glycine + ATP + L-gamma-glutamyl-L-cysteinate(1-) in the intracellular. gamma-L-glutamyl-L-cysteine:glycine ligase (ADP-forming) (EC 6.3.2.3), encoded by PSTAB_3914.
- H(+) + L-gamma-glutamyl-L-cysteinate(1-) + ADP + phosphate <=> ATP + L-cysteine zwitterion + L-glutamate in the intracellular. L-glutamate:L-cysteine gamma-ligase (ADP-forming) (EC 6.3.2.2), encoded by PSTAB_0305.
- H2O + L-cysteinylglycine <=> glycine + L-cysteine zwitterion in the intracellular. L-cysteinylglycine dipeptidase (EC 3.4.11.1, 3.4.11.2, 3.4.11.23, 3.4.13.-, 3.4.13.18, 3.4.13.3), encoded by PSTAB_2312 or PSTAB_3104.
- H2O + R-S-Cysteinylglycine <=> S-alkyl-L-cysteine + glycine in the intracellular. R04951 (EC 3.4.11.1, 3.4.11.2, 3.4.11.23, 3.4.13.-), encoded by PSTAB_2312 or PSTAB_3104.
- H2O + R-S-Glutathione <=> H(+) + R-S-Cysteinylglycine + L-glutamate in the intracellular. (5-Glutamyl)-peptide:amino-acid 5-glutamyltransferase (EC 2.3.2.2), encoded by PSTAB_2893 or PSTAB_3964.
- H2O + glutathione <=> L-cysteinylglycine + L-glutamate in the intracellular. glutathione gamma-glutamylaminopeptidase (EC 2.3.2.2, 3.4.11.4, 3.4.19.13), encoded by PSTAB_2893 or PSTAB_3964.
- H(+) + an L-amino acid + glutathione <=> 5-L-glutamyl amino acid + L-cysteinylglycine in the intracellular. glutathione:L-amino-acid 5-glutamyltransferase (EC 2.3.2.2), encoded by PSTAB_2893 or PSTAB_3964.
- hexyl group + R-S-Glutathione <=> glutathione + RX in the intracellular. RX:glutathione R-transferase (EC 2.5.1.18), encoded by PSTAB_2214 or PSTAB_2371 or PSTAB_2513 or PSTAB_2720 or PSTAB_2911 or PSTAB_3212.
- H(+) + L-ornithinium(1+) <=> putrescine + CO(2) in the intracellular. L-ornithine carboxy-lyase (putrescine-forming) (EC 4.1.1.17), encoded by PSTAB_0895.
- H(+) + spermidine(3+) + 5'-S-methyl-5'-thioadenosine <=> putrescine + S-adenosylmethioninaminium in the intracellular. S-adenosylmethioninamine:putrescine 3-aminopropyltransferase (EC 2.5.1.16), encoded by PSTAB_2323.
- H(+) + 5'-S-methyl-5'-thioadenosine + spermine(4+) <=> spermidine(3+) + S-adenosylmethioninaminium in the intracellular. S-adenosylmethioninamine:spermidine 3-aminopropyltransferase (EC 2.5.1.16, 2.5.1.22), encoded by PSTAB_2323.
- H(+) + 5'-S-methyl-5'-thioadenosine + aminopropylcadaverine <=> S-adenosylmethioninaminium + cadaverine in the intracellular. S-adenosylmethioninamine:cadaverine 3-aminopropyltransferase (EC 2.5.1.16), encoded by PSTAB_2323.

Genes: PSTAB_0247, PSTAB_2209, PSTAB_3469, PSTAB_2323, PSTAB_0895, PSTAB_2312, PSTAB_3104, PSTAB_2893, PSTAB_3964, PSTAB_1033, PSTAB_1301, PSTAB_2515, PSTAB_2185, PSTAB_2187, PSTAB_3914, PSTAB_0305, PSTAB_2214, PSTAB_2371, PSTAB_2513, PSTAB_2720, PSTAB_2911, PSTAB_3212, PSTAB_2003